A KEGG organism pathway
Organism: Blautia parvula (Prokaryotes > Bacteria > Clostridia > Blautia) (part 4 of 6)
Genes are placed on KEGG's reference pathway by orthology. The organism may not use every step.

Further reactions
* Hydroxypyruvate <=> D-Glycerate. D-Glycerate + NAD+ <=> Hydroxypyruvate + NADH + H+ (R01388, EC 1.1.1.29). Catalysed by glycerate dehydrogenase: LC508_10200, LC508_19055, LC508_25955.
* D-Glycerate <=> 2-Phospho-D-glycerate. D-Glycerate + ATP <=> 2-Phospho-D-glycerate + ADP (R08572, EC 2.7.1.165). Catalysed by glycerate 2-kinase: LC508_11875.
* 2-Phosphoglycolate <=> Glycolate. 2-Phosphoglycolate + H2O <=> Glycolate + Orthophosphate (R01334, EC 3.1.3.18). Catalysed by phosphoglycolate phosphatase: LC508_01665, LC508_07520, LC508_18750.
* Glyoxylate + L-Glutamate <=> 2-Oxoglutarate + Glycine. Glycine + 2-Oxoglutarate <=> Glyoxylate + L-Glutamate (R00372, EC 2.6.1.-). Catalysed by 2-aminoadipate transaminase: LC508_03875.
* Glyoxylate <=> Glycine. L-Alanine + Glyoxylate <=> Pyruvate + Glycine (R00369, EC 2.6.1.-). Catalysed by 2-aminoadipate transaminase: LC508_03875.
* Glycine <=> Ammonia. Glycine + Tetrahydrofolate + NAD+ <=> 5,10-Methylenetetrahydrofolate + Ammonia + CO2 + NADH + H+ (R01221, EC 1.4.1.27). Catalysed by glycine cleavage system T protein (aminomethyltransferase): LC508_22760.
* Uridine <=> alpha-D-Ribose 1-phosphate. Uridine + Orthophosphate <=> Uracil + alpha-D-Ribose 1-phosphate (R01876, EC 2.4.2.3). Catalysed by uridine phosphorylase: udp (LC508_07635), udp (LC508_26175).
* D-Ribulose 1-phosphate <=> Glycerone phosphate. D-Ribulose 1-phosphate <=> Glycerone phosphate + Glycolaldehyde (R12696, EC 4.1.2.17). Catalysed by L-fuculose-phosphate aldolase: LC508_11665.
* Riboflavin <=> FMN. ATP + Riboflavin <=> ADP + FMN (R00549, EC 2.7.1.26). Catalysed by riboflavin kinase / FMN adenylyltransferase: LC508_09305.
* FMN <=> FAD. ATP + FMN <=> Diphosphate + FAD (R00161, EC 2.7.7.2). Catalysed by riboflavin kinase / FMN adenylyltransferase: LC508_09305.
* 4-Hydroxy-3-polyprenylbenzoate <=> 2-Polyprenylphenol. 2-Polyprenylphenol + CO2 <=> 4-Hydroxy-3-polyprenylbenzoate (R04985, EC 4.1.1.98). Catalysed by flavin prenyltransferase: LC508_26090.
* UDP-glucose <=> UDP-glucuronate. UDP-glucose + H2O + 2 NAD+ <=> UDP-glucuronate + 2 NADH + 2 H+ (R00286, EC 1.1.1.22). Catalysed by UDPglucose 6-dehydrogenase: LC508_15855.
* D-Glucuronate <=> L-Gulonate. L-Gulonate + NADP+ <=> D-Glucuronate + NADPH + H+ (R01481, EC 1.1.1.2). Catalysed by alcohol dehydrogenase (NADP+): LC508_15215.
* Xylitol <=> D-Xylulose. Xylitol + NAD+ <=> D-Xylulose + NADH + H+ (R01896, EC 1.1.1.14). Catalysed by L-iditol 2-dehydrogenase: LC508_10265, LC508_10950.
* D-Xylulose <=> D-Xylulose 5-phosphate. ATP + D-Xylulose <=> ADP + D-Xylulose 5-phosphate (R01639, EC 2.7.1.17). Catalysed by xylulokinase: LC508_06785, LC508_10255, xylB (LC508_12445), LC508_19075, LC508_20820, xylB (LC508_23365), LC508_25985.
* Phenylacetic acid <=> Phenylacetyl-CoA. ATP + Phenylacetic acid + CoA <=> AMP + Diphosphate + Phenylacetyl-CoA (R02539, EC 6.2.1.30). Catalysed by phenylacetate-CoA ligase: LC508_00585, LC508_14840.
* L-Formylkynurenine <=> L-Kynurenine. L-Formylkynurenine + H2O <=> Formate + L-Kynurenine (R01959, EC 3.5.1.9). Catalysed by arylformamidase: LC508_01670.
* Oxaloacetate + Propanoyl-CoA <=> 2-Methylcitrate. 2-Methylcitrate + CoA <=> Propanoyl-CoA + Oxaloacetate + H2O (R00931, EC 2.3.3.5). Catalysed by 2-methylcitrate synthase: LC508_27325.
* L-Leucine <=> 4-Methyl-2-oxopentanoate. L-Leucine + 2-Oxoglutarate <=> 4-Methyl-2-oxopentanoate + L-Glutamate (R01090, EC 2.6.1.42). Catalysed by branched-chain amino acid aminotransferase: LC508_13315.
* D-Mannose 6-phosphate <=> D-Mannose 1-phosphate (R01818, EC 5.4.2.8). Catalysed by phosphomannomutase / phosphoglucomutase: LC508_06770.
* Oxaloacetate <=> L-Aspartate. L-Aspartate + 2-Oxoglutarate <=> Oxaloacetate + L-Glutamate (R00355, EC 2.6.1.1). Catalysed by aspartate aminotransferase: LC508_23735.
* Pyruvate <=> L-Alanine. L-Alanine + 2-Oxoglutarate <=> Pyruvate + L-Glutamate (R00258, EC 2.6.1.2). Catalysed by alanine-synthesizing transaminase: LC508_27280.
* CO2 <=> Formylmethanofuran. Formylmethanofuran + 2 Oxidized ferredoxin + H2O <=> Methanofuran + 2 Reduced ferredoxin + CO2 + 2 H+ (R03015, EC 1.2.7.12). Catalysed by formylmethanofuran dehydrogenase subunit E: LC508_16740, LC508_22600.
* Coenzyme M 7-mercaptoheptanoylthreonine-phosphate heterodisulfide <=> Coenzyme B + Coenzyme M. Coenzyme B + Coenzyme M + 2 Oxidized ferredoxin <=> Coenzyme M 7-mercaptoheptanoylthreonine-phosphate heterodisulfide + 2 Reduced ferredoxin + 2 H+ (R11931, EC 1.8.7.3). Catalysed by heterodisulfide reductase subunit A2: LC508_15290; heterodisulfide reductase subunit B2: LC508_15300; heterodisulfide reductase subunit C2: LC508_15295.
* Coenzyme M 7-mercaptoheptanoylthreonine-phosphate heterodisulfide <=> Coenzyme B + Coenzyme M. Coenzyme B + Coenzyme M + 2 Coenzyme F420 + 2 Reduced ferredoxin + 2 H+ <=> Coenzyme M 7-mercaptoheptanoylthreonine-phosphate heterodisulfide + 2 Reduced coenzyme F420 + 2 Oxidized ferredoxin (R11928, EC 1.8.98.4). Catalysed by heterodisulfide reductase subunit A2: LC508_15290; heterodisulfide reductase subunit B2: LC508_15300; heterodisulfide reductase subunit C2: LC508_15295.
* Coenzyme M 7-mercaptoheptanoylthreonine-phosphate heterodisulfide <=> Coenzyme B + Coenzyme M. Coenzyme B + Coenzyme M + 2 Reduced ferredoxin + 2 H+ <=> Coenzyme M 7-mercaptoheptanoylthreonine-phosphate heterodisulfide + 2 Oxidized ferredoxin + 2 Hydrogen (R11943, EC 1.8.98.5). Catalysed by heterodisulfide reductase subunit A2: LC508_15290; heterodisulfide reductase subunit B2: LC508_15300; heterodisulfide reductase subunit C2: LC508_15295; F420-non-reducing hydrogenase iron-sulfur subunit: LC508_15285.
* Coenzyme M 7-mercaptoheptanoylthreonine-phosphate heterodisulfide <=> Coenzyme B + Coenzyme M. Coenzyme B + Coenzyme M + 2 Reduced ferredoxin + 2 CO2 + 2 H+ <=> Coenzyme M 7-mercaptoheptanoylthreonine-phosphate heterodisulfide + 2 Oxidized ferredoxin + 2 Formate (R11944, EC 1.8.98.6). Catalysed by heterodisulfide reductase subunit A2: LC508_15290; heterodisulfide reductase subunit B2: LC508_15300; heterodisulfide reductase subunit C2: LC508_15295; F420-non-reducing hydrogenase iron-sulfur subunit: LC508_15285.
* Anthraniloyl-CoA <=> 2-Methylquinolin-4-ol. Anthraniloyl-CoA + 2 Malonyl-CoA <=> 2-Methylquinolin-4-ol + 3 CO2 + 3 CoA (R12049, EC 2.3.1.-). Catalysed by acyl carrier protein: acpP (LC508_00610), acpP (LC508_02295), LC508_03310, LC508_11690.
* Indoleglycerol phosphate <=> Indole. Indoleglycerol phosphate <=> Indole + D-Glyceraldehyde 3-phosphate (R02340, EC 4.2.1.20). Catalysed by tryptophan synthase alpha chain: trpA; tryptophan synthase beta chain: trpB; tryptophan synthase beta chain: LC508_07610.
* L-2-Amino-6-oxoheptanedioate <=> meso-2,6-Diaminoheptanedioate. meso-2,6-Diaminoheptanedioate + NADP+ + H2O <=> L-2-Amino-6-oxoheptanedioate + Ammonia + NADPH + H+ (R02755, EC 1.4.1.16). Catalysed by diaminopimelate dehydrogenase: LC508_10895.
* Acetyl-CoA <=> 5-Methyl-5,6,7,8-tetrahydromethanopterin. Acetyl-CoA + 5,6,7,8-Tetrahydromethanopterin <=> CoA + 5-Methyl-5,6,7,8-tetrahydromethanopterin + CO (R09096). Catalysed by acetyl-CoA decarbonylase/synthase, CODH/ACS complex subunit delta: LC508_02770; acetyl-CoA decarbonylase/synthase, CODH/ACS complex subunit gamma: LC508_02775.
* 2-Oxo-3-hydroxy-4-phosphobutanoate <=> O-Phospho-4-hydroxy-L-threonine. O-Phospho-4-hydroxy-L-threonine + 2-Oxoglutarate <=> 2-Oxo-3-hydroxy-4-phosphobutanoate + L-Glutamate (R05085, EC 2.6.1.52). Catalysed by phosphoserine aminotransferase: serC.
* Thiamin monophosphate <=> Thiamine. Thiamin monophosphate + H2O <=> Thiamine + Orthophosphate (R02135, EC 3.1.3.100). Catalysed by ribosome biogenesis GTPase / thiamine phosphate phosphatase: rsgA (LC508_27005).
* Thiamine <=> Thiamin diphosphate. ATP + Thiamine <=> AMP + Thiamin diphosphate (R00619, EC 2.7.6.2). Catalysed by thiamine pyrophosphokinase: LC508_27015.
* 2-trans,6-trans-Farnesal <=> Farnesoic acid. 2-trans,6-trans-Farnesal + NAD+ + H2O <=> Farnesoic acid + NADH + H+ (R08146, EC 1.2.1.3). Catalysed by aldehyde dehydrogenase (NAD+): LC508_07505.
* 5,6-Dihydrouracil <=> 3-Ureidopropionate. 5,6-Dihydrouracil + H2O <=> 3-Ureidopropionate (R02269, EC 3.5.2.2). Catalysed by dihydropyrimidinase: hydA (LC508_10160).
* (R)-5,6-Dihydrothymine <=> (R)-3-Ureidoisobutyrate. (R)-5,6-Dihydrothymine + H2O <=> (R)-3-Ureidoisobutyrate (R03055, EC 3.5.2.2). Catalysed by dihydropyrimidinase: hydA.
* Dethiobiotin <=> Biotin. Dethiobiotin + Sulfur donor + 2 S-Adenosyl-L-methionine + 2 e- + 2 H+ <=> Biotin + 2 L-Methionine + 2 5'-Deoxyadenosine (R01078, EC 2.8.1.6). Catalysed by biotin synthase: hydE (LC508_01275), bioB (LC508_24500).
* Starch <=> Maltodextrin. Starch + n H2O <=> (n+1) Maltodextrin (R11261, EC 3.2.1.68). Catalysed by isoamylase: glgX (LC508_06750), LC508_09230.
* L-Threonine <=> 2-Oxobutanoate. L-Threonine <=> 2-Oxobutanoate + Ammonia (R00996, EC 4.3.1.19). Catalysed by threonine dehydratase: ilvA (LC508_02315).
* (Gal)1 (GlcNAc)2 (S)1 <=> (Gal)1 (GlcNAc)1 (S)1. G13074 + H2O <=> G01391 + N-Acetyl-D-glucosamine (R07809, EC 3.2.1.52). Catalysed by hexosaminidase: LC508_00660.
* (Gal)1 (GlcNAc)2 (S)2 <=> (Gal)1 (GlcNAc)1 (S)1. G13073 + H2O <=> G01391 + N-Acetyl-D-glucosamine 6-sulfate (R07810, EC 3.2.1.52). Catalysed by hexosaminidase: LC508_00660.
* Eriodictyol <=> 3-Hydroxyphloretin. Eriodictyol + NADH + H+ <=> 3-Hydroxyphloretin + NAD+ (R13072). Catalysed by flavanone/flavanol-cleaving reductase: LC508_04355, LC508_13620.
* Naringenin <=> Phloretin. Naringenin + NADH + H+ <=> Phloretin + NAD+ (R13073). Catalysed by flavanone/flavanol-cleaving reductase: LC508_04355, LC508_13620.
* Ammonia <=> L-Glutamine. ATP + L-Glutamate + Ammonia <=> ADP + Orthophosphate + L-Glutamine (R00253, EC 6.3.1.2). Catalysed by glutamine synthetase: LC508_14010, LC508_20210, glnA (LC508_20310), glnA (LC508_21975).
* (2R)-3-Sulfolactate <=> 3-Sulfopyruvate. (2R)-3-Sulfolactate + NAD+ <=> 3-Sulfopyruvate + NADH + H+ (R07136, EC 1.1.1.337). Catalysed by L-2-hydroxycarboxylate dehydrogenase (NAD+): LC508_08005.
* Sedoheptulose 7-phosphate <=> D-glycero-beta-D-manno-Heptose 7-phosphate (R05645, EC 5.3.1.28). Catalysed by D-sedoheptulose 7-phosphate isomerase: LC508_23780.
* 3-Oxopropanoate <=> Acetyl-CoA. 3-Oxopropanoate + CoA + NAD+ <=> Acetyl-CoA + CO2 + NADH + H+ (R00705, EC 1.2.1.18, 1.2.1.27). Catalysed by malonate-semialdehyde dehydrogenase (acetylating) / methylmalonate-semialdehyde dehydrogenase: LC508_09700.
* 3-Oxopropanoate <=> Acetyl-CoA. 3-Oxopropanoate + CoA + NADP+ <=> Acetyl-CoA + CO2 + NADPH + H+ (R00706, EC 1.2.1.18). Catalysed by malonate-semialdehyde dehydrogenase (acetylating) / methylmalonate-semialdehyde dehydrogenase: LC508_09700.
* O-Phospho-L-homoserine <=> L-Threonine. O-Phospho-L-homoserine + H2O <=> L-Threonine + Orthophosphate (R01466, EC 4.2.3.1). Catalysed by threonine synthase: thrC (LC508_05920).
* L-Serine <=> Pyruvate. L-Serine <=> Pyruvate + Ammonia (R00220, EC 4.3.1.17, 4.3.1.19). Catalysed by L-serine dehydratase: sdaAB (LC508_01200), sdaAA (LC508_01205); threonine dehydratase: ilvA.
* 3-Aminopropanal <=> beta-Alanine. 3-Aminopropanal + NAD+ + H2O <=> beta-Alanine + NADH + H+ (R00904, EC 1.2.1.3). Catalysed by aldehyde dehydrogenase (NAD+): LC508_07505.
* S-Adenosyl-L-methionine <=> S-Adenosyl-L-homocysteine. S-Adenosyl-L-methionine + DNA cytosine <=> S-Adenosyl-L-homocysteine + 5-Methylcytosine in DNA (R04858, EC 2.1.1.37). Catalysed by DNA (cytosine-5)-methyltransferase 1: dcm (LC508_06345).
* 1D-myo-Inositol 3-phosphate <=> myo-Inositol. 1D-myo-Inositol 3-phosphate + H2O <=> myo-Inositol + Orthophosphate (R01187, EC 3.1.3.25). Catalysed by myo-inositol-1(or 4)-monophosphatase: LC508_18220.
* N4-Acetylaminobutanal <=> 4-Acetamidobutanoate. N4-Acetylaminobutanal + NAD+ + H2O <=> 4-Acetamidobutanoate + NADH + H+ (R05050, EC 1.2.1.3). Catalysed by aldehyde dehydrogenase (NAD+): LC508_07505.
* Sulfite <=> Hydrogen sulfide. Hydrogen sulfide + 3 NADP+ + 3 H2O <=> Sulfite + 3 NADPH + 3 H+ (R00858, EC 1.8.1.2). Catalysed by anaerobic sulfite reductase subunit C: asrC (LC508_15210); anaerobic sulfite reductase subunit A: asrA (LC508_15200); anaerobic sulfite reductase subunit B: asrB (LC508_15205).
* [Protein]-S8-aminomethyldihydrolipoyllysine + Tetrahydrofolate <=> Dihydrolipoylprotein + 5,10-Methylenetetrahydrofolate + Ammonia (R04125, EC 2.1.2.10). Catalysed by glycine cleavage system T protein (aminomethyltransferase): LC508_22760.
* 1-Acyl-sn-glycerol 3-phosphate <=> Phosphatidate. Phosphatidate + CoA <=> 1-Acyl-sn-glycerol 3-phosphate + Acyl-CoA (R02241, EC 2.3.1.51). Catalysed by 1-acyl-sn-glycerol-3-phosphate acyltransferase: LC508_15780, LC508_19675.
* 2,5-Dioxopentanoate <=> 2-Oxoglutarate. 2,5-Dioxopentanoate + NADP+ + H2O <=> 2-Oxoglutarate + NADPH + H+ (R00264, EC 1.2.1.3). Catalysed by aldehyde dehydrogenase (NAD+): LC508_07505.
* (S)-1-Pyrroline-5-carboxylate <=> L-Proline. L-Proline + NAD+ <=> (S)-1-Pyrroline-5-carboxylate + NADH + H+ (R01248, EC 1.5.1.2). Catalysed by pyrroline-5-carboxylate reductase: proC.
* Sedoheptulose 7-phosphate <=> D-glycero-alpha-D-manno-Heptose 7-phosphate (R09769, EC 5.3.1.28). Catalysed by D-sedoheptulose 7-phosphate isomerase: LC508_23780.
* dTDP-4-oxo-6-deoxy-D-glucose <=> dTDP-4-amino-4,6-dideoxy-D-galactose. dTDP-4-amino-4,6-dideoxy-D-galactose + 2-Oxoglutarate <=> dTDP-4-oxo-6-deoxy-D-glucose + L-Glutamate (R04438, EC 2.6.1.59). Catalysed by dTDP-4-amino-4,6-dideoxygalactose transaminase: rffA (LC508_26740).
* alpha-D-Glucose 6-phosphate <=> D-Glucose 1-phosphate. D-Glucose 1-phosphate <=> alpha-D-Glucose 6-phosphate (R00959, EC 5.4.2.2). Catalysed by phosphoglucomutase: LC508_11155; phosphomannomutase / phosphoglucomutase: LC508_06770.
* L-Arogenate <=> L-Phenylalanine. L-Arogenate <=> L-Phenylalanine + H2O + CO2 (R00691, EC 4.2.1.51). Catalysed by chorismate mutase / prephenate dehydratase: pheA.
* L-Histidine <=> D-Histidine (R12313, EC 5.1.1.24). Catalysed by histidine racemase: LC508_21065.
* CO <=> Acetyl-CoA. Acetyl-CoA + Tetrahydrosarcinapterin <=> CoA + 5-Methyl-H4SPT + CO (R10219). Catalysed by acetyl-CoA decarbonylase/synthase, CODH/ACS complex subunit delta: LC508_02770; acetyl-CoA decarbonylase/synthase, CODH/ACS complex subunit gamma: LC508_02775.
* UDP-alpha-D-galactose <=> UDP-alpha-D-galactofuranose (R00505, EC 5.4.99.9). Catalysed by UDP-galactopyranose mutase: glf (LC508_26790).
* Hexadecanoic acid <=> Palmitoyl-CoA. ATP + Hexadecanoic acid + CoA <=> AMP + Palmitoyl-CoA + Diphosphate (R01280, EC 6.2.1.3). Catalysed by long-chain-fatty-acid---CoA ligase: LC508_03305, LC508_11685.
* Ubiquinone + NADH + H+ => Ubiquinol + NAD+. Ubiquinone + NADH + H+ + 4 H+ <=> Ubiquinol + NAD+ + 4 H+ (R11945, EC 7.1.1.2). Catalysed by NADH-quinone oxidoreductase subunit E: LC508_01310, LC508_01535; NADH-quinone oxidoreductase subunit F: LC508_01305, LC508_01540; NADH-quinone oxidoreductase subunit G: LC508_01220, LC508_01300.
* D-Ribose 5-phosphate <=> 5-Phospho-alpha-D-ribose 1-diphosphate. ATP + D-Ribose 5-phosphate <=> AMP + 5-Phospho-alpha-D-ribose 1-diphosphate (R01049, EC 2.7.6.1). Catalysed by ribose-phosphate pyrophosphokinase: LC508_02680, LC508_15590.
* D-Ribose 5-phosphate + D-Glyceraldehyde 3-phosphate + L-Glutamine <=> Pyridoxal phosphate. D-Ribose 5-phosphate + D-Glyceraldehyde 3-phosphate + L-Glutamine <=> Pyridoxal phosphate + L-Glutamate + 3 H2O + Orthophosphate (R10089, EC 4.3.3.6). Catalysed by pyridoxal 5'-phosphate synthase pdxS subunit: pdxS (LC508_23190); pyridoxal 5'-phosphate synthase pdxT subunit: pdxT (LC508_23195).
* Malonyl-[acyl-carrier protein] + Hexadecanoyl-[acp] <=> 3-Oxostearoyl-[acp]. Hexadecanoyl-[acp] + Malonyl-[acyl-carrier protein] <=> 3-Oxostearoyl-[acp] + Acyl-carrier protein + CO2 (R07762, EC 2.3.1.179). Catalysed by 3-oxoacyl-[acyl-carrier-protein] synthase II: fabF.
* 3-Oxostearoyl-[acp] <=> (3R)-3-Hydroxyoctadecanoyl-[acyl-carrier protein]. 3-Oxostearoyl-[acp] + NADPH + H+ <=> (3R)-3-Hydroxyoctadecanoyl-[acyl-carrier protein] + NADP+ (R07763, EC 1.1.1.100). Catalysed by 3-oxoacyl-[acyl-carrier protein] reductase: fabG.
* (3R)-3-Hydroxyoctadecanoyl-[acyl-carrier protein] <=> (2E)-Octadecenoyl-[acp]. (3R)-3-Hydroxyoctadecanoyl-[acyl-carrier protein] <=> (2E)-Octadecenoyl-[acp] + H2O (R07764, EC 2.3.1.-, 4.2.1.-). Catalysed by 3-hydroxyacyl-[acyl-carrier-protein] dehydratase: fabZ.
* CoA <=> Acyl-carrier protein. CoA + Apo-[acyl-carrier protein] <=> Adenosine 3',5'-bisphosphate + Acyl-carrier protein (R01625, EC 2.7.8.-). Catalysed by 4'-phosphopantetheinyl transferase: LC508_00705.
* Crotonoyl-CoA <=> Butanoyl-CoA. Butanoyl-CoA + NAD+ <=> Crotonoyl-CoA + NADH + H+ (R01171, EC 1.3.1.44). Catalysed by enoyl-[acyl-carrier protein] reductase / trans-2-enoyl-CoA reductase (NAD+): LC508_09255.
* 3-Oxopropanoate <=> beta-Alanine. beta-Alanine + 2-Oxoglutarate <=> 3-Oxopropanoate + L-Glutamate (R00908, EC 2.6.1.55). Catalysed by taurine---2-oxoglutarate transaminase: LC508_19440.
* Propanoyl-CoA <=> Propanoyl phosphate. Propanoyl-CoA + Orthophosphate <=> Propanoyl phosphate + CoA (R00921, EC 2.3.1.8). Catalysed by putative phosphotransacetylase: LC508_21535.
* Fumarate <=> L-Aspartate. L-Aspartate <=> Fumarate + Ammonia (R00490, EC 4.3.1.1). Catalysed by aspartate ammonia-lyase: aspA (LC508_06830).
* L-Glutamate <=> L-Glutamine. L-Glutamine + H2O <=> L-Glutamate + Ammonia (R00256, EC 3.5.1.2, 6.3.5.5). Catalysed by glutaminase: glsA (LC508_07985); carbamoyl-phosphate synthase large subunit: carB; carbamoyl-phosphate synthase small subunit: LC508_26925.
* L-Glutamate <=> D-Glutamate (R00260, EC 5.1.1.3). Catalysed by glutamate racemase: murI (LC508_15705).
* 2-Oxoglutarate <=> L-Glutamate. 2 L-Glutamate + NADP+ <=> L-Glutamine + 2-Oxoglutarate + NADPH + H+ (R00114, EC 1.4.1.13). Catalysed by glutamate synthase (NADPH) small chain: gltA, LC508_20235.
* 2-Oxoglutarate <=> L-Glutamate. L-Glutamate + NAD+ + H2O <=> 2-Oxoglutarate + Ammonia + NADH + H+ (R00243, EC 1.4.1.3). Catalysed by glutamate dehydrogenase (NAD(P)+): LC508_10600.
* (4R)-4-Hydroxy-2-oxoglutarate <=> L-erythro-4-Hydroxyglutamate. L-erythro-4-Hydroxyglutamate + 2-Oxoglutarate <=> (4R)-4-Hydroxy-2-oxoglutarate + L-Glutamate (R05052, EC 2.6.1.1). Catalysed by aspartate aminotransferase: LC508_23735.
* Hydroxypyruvate <=> 2-Hydroxy-3-oxopropanoate (R01394, EC 5.3.1.22). Catalysed by hydroxypyruvate isomerase: LC508_09725, LC508_10805, LC508_11725, LC508_13750.
* Glycine <=> L-Threonine. L-Threonine <=> Glycine + Acetaldehyde (R00751, EC 4.1.2.48). Catalysed by threonine aldolase: LC508_21350.
* Ammonia <=> Hydroxylamine. Ammonia + NAD+ + H2O <=> Hydroxylamine + NADH + H+ (R00143, EC 1.7.99.1). Catalysed by hydroxylamine reductase: hcp (LC508_16310).
* Ammonia <=> Carbamoyl phosphate. ATP + Ammonia + HCO3- <=> ADP + Carbamoyl phosphate + H2O (R00150, EC 2.7.2.2). Catalysed by carbamate kinase: arcC (LC508_10195), LC508_26960.
* Acetate <=> Acetyl-CoA. ATP + Acetate + CoA <=> ADP + Acetyl-CoA + Orthophosphate (R00229, EC 6.2.1.13). Catalysed by acetate---CoA ligase (ADP-forming): LC508_06490, LC508_10570, LC508_25360.
* Acetaldehyde <=> Acetate. Acetaldehyde + NAD+ + H2O <=> Acetate + NADH + H+ (R00710, EC 1.2.1.3). Catalysed by aldehyde dehydrogenase (NAD+): LC508_07505.
* Acetaldehyde <=> Phosphonoacetaldehyde. Phosphonoacetaldehyde + H2O <=> Acetaldehyde + Orthophosphate (R00747, EC 3.11.1.1). Catalysed by phosphonoacetaldehyde hydrolase: LC508_20545.
* alpha-D-Ribose 1,2-cyclic phosphate 5-phosphate <=> D-Ribose 1,5-bisphosphate. alpha-D-Ribose 1,2-cyclic phosphate 5-phosphate + H2O <=> D-Ribose 1,5-bisphosphate (R10205, EC 3.1.4.55). Catalysed by phosphoribosyl 1,2-cyclic phosphate phosphodiesterase: LC508_18760, LC508_22865.
* Acetyl phosphate <=> Acetate. Acetyl phosphate + H2O <=> Acetate + Orthophosphate (R00317, EC 3.6.1.7). Catalysed by acylphosphatase: LC508_13185.
* Pyruvate <=> Acetyl-CoA. Acetyl-CoA + Formate <=> CoA + Pyruvate (R00212, EC 2.3.1.54). Catalysed by formate C-acetyltransferase: pflB (LC508_06550), pflB (LC508_06595).
* Pyruvate <=> (S)-Lactate. (S)-Lactate + NAD+ <=> Pyruvate + NADH + H+ (R00703, EC 1.1.1.27). Catalysed by L-lactate dehydrogenase: LC508_14185, LC508_15305.
* Pyruvate <=> (R)-Lactate. (R)-Lactate + NAD+ <=> Pyruvate + NADH + H+ (R00704, EC 1.1.1.28). Catalysed by D-lactate dehydrogenase: LC508_01465.
* Pyruvate <=> L-Cysteine. L-Cysteine + H2O <=> Hydrogen sulfide + Pyruvate + Ammonia (R00782, EC 4.4.1.13). Catalysed by cysteine-S-conjugate beta-lyase: LC508_19135.
* L-Cystine <=> Thiocysteine. L-Cystine + H2O <=> Pyruvate + Ammonia + Thiocysteine (R02408, EC 4.4.1.13). Catalysed by cysteine-S-conjugate beta-lyase: LC508_19135.
* L-Cysteate <=> 3-Sulfopyruvate. L-Cysteate + 2-Oxoglutarate <=> 3-Sulfopyruvate + L-Glutamate (R02433, EC 2.6.1.1). Catalysed by aspartate aminotransferase: LC508_23735.
* D-Alanine <=> D-Alanyl-D-alanine. ATP + 2 D-Alanine <=> ADP + Orthophosphate + D-Alanyl-D-alanine (R01150, EC 6.3.2.4). Catalysed by D-alanine-D-alanine ligase: LC508_15995.
* D-Alanine <=> O-D-Alanyl-poly(ribitol phosphate). ATP + D-Alanine + Poly(ribitol phosphate) <=> AMP + Diphosphate + O-D-Alanyl-poly(ribitol phosphate) (R02718, EC 6.1.1.13). Catalysed by D-alanine--poly(phosphoribitol) ligase subunit 1: dltA (LC508_23705); D-alanine--poly(phosphoribitol) ligase subunit 2: dltC (LC508_23695).
* D-Cysteine <=> Pyruvate. D-Cysteine + H2O <=> Hydrogen sulfide + Ammonia + Pyruvate (R01874, EC 4.4.1.15). Catalysed by D-cysteine desulfhydrase: LC508_08310.
* 3-Sulfinylpyruvate <=> 3-Sulfino-L-alanine. 3-Sulfino-L-alanine + 2-Oxoglutarate <=> 3-Sulfinylpyruvate + L-Glutamate (R02619, EC 2.6.1.1). Catalysed by aspartate aminotransferase: LC508_23735.
* L-Cysteine + [Enzyme]-cysteine <=> [Enzyme]-S-sulfanylcysteine. [Enzyme]-cysteine + L-Cysteine <=> [Enzyme]-S-sulfanylcysteine + L-Alanine (R07460, EC 2.8.1.7). Catalysed by cysteine desulfurase: nifS (LC508_00975), LC508_13595.
* Taurine <=> Sulfoacetaldehyde. Taurine + 2-Oxoglutarate <=> Sulfoacetaldehyde + L-Glutamate (R01684, EC 2.6.1.55). Catalysed by taurine---2-oxoglutarate transaminase: LC508_19440.
* Mercaptopyruvate <=> L-Cysteine. L-Cysteine + 2-Oxoglutarate <=> Mercaptopyruvate + Glutamate (R00896, EC 2.6.1.1). Catalysed by aspartate aminotransferase: LC508_23735.
* Methylglyoxal <=> Hydroxyacetone. Methylglyoxal + NADH + H+ <=> Hydroxyacetone + NAD+ (R10718, EC 1.1.1.-). Catalysed by methylglyoxal reductase: LC508_06680.
* Phosphoenolpyruvate <=> Pyruvate. Nucleoside triphosphate + Pyruvate <=> NDP + Phosphoenolpyruvate (R02320, EC 2.7.1.40). Catalysed by pyruvate kinase: pyk.
* Oxaloacetate <=> L-Aspartate. L-Aspartate + H2O + Oxygen <=> Oxaloacetate + Ammonia + Hydrogen peroxide (R00357, EC 1.4.3.16). Catalysed by L-aspartate oxidase: LC508_24675.
* Oxaloacetate <=> Pyruvate. Oxaloacetate + 2 Sodium cation <=> Pyruvate + CO2 + 2 Sodium cation (R12212, EC 7.2.4.2). Catalysed by oxaloacetate decarboxylase (Na+ extruding) subunit alpha: LC508_03425; carboxybiotin decarboxylase: LC508_03420.
* N,N-Dimethylglycine <=> Betaine. Betaine + Co(I) corrinoid protein <=> N,N-Dimethylglycine + Methyl-Co(III) corrinoid protein (R12787, EC 2.1.1.376). Catalysed by glycine betaine---corrinoid protein Co-methyltransferase: LC508_08010, LC508_08055, LC508_10695, LC508_14925, LC508_22935, LC508_25320, LC508_25335.
* L-Threonine O-3-phosphate <=> D-1-Aminopropan-2-ol O-phosphate. L-Threonine O-3-phosphate <=> D-1-Aminopropan-2-ol O-phosphate + CO2 (R06530, EC 4.1.1.81). Catalysed by threonine-phosphate decarboxylase: LC508_13260.
* Glyoxylate <=> Glycolate. Glycolate + NAD+ <=> Glyoxylate + NADH + H+ (R00717, EC 1.1.1.29). Catalysed by glycerate dehydrogenase: LC508_10200, LC508_19055, LC508_25955.
* D-Glutamate <=> D-Glutamine. D-Glutamine + H2O <=> D-Glutamate + Ammonia (R01579, EC 3.5.1.2). Catalysed by glutaminase: glsA.
* (S)-Methylmalonate semialdehyde <=> Propanoyl-CoA. (S)-Methylmalonate semialdehyde + CoA + NAD+ <=> Propanoyl-CoA + CO2 + NADH + H+ (R00935, EC 1.2.1.27). Catalysed by malonate-semialdehyde dehydrogenase (acetylating) / methylmalonate-semialdehyde dehydrogenase: LC508_09700.
* (S)-Methylmalonate semialdehyde <=> Methylmalonate. (S)-Methylmalonate semialdehyde + NAD+ + H2O <=> Methylmalonate + NADH + H+ (R03869, EC 1.2.1.3). Catalysed by aldehyde dehydrogenase (NAD+): LC508_07505.
* 2-Phenylacetamide <=> Phenylacetic acid. 2-Phenylacetamide + H2O <=> Phenylacetic acid + Ammonia (R02540, EC 3.5.1.4). Catalysed by amidase: LC508_03955, LC508_21370.
* Mandelonitrile <=> Prunasin. Prunasin + H2O <=> Mandelonitrile + D-Glucose (R02558, EC 3.2.1.21). Catalysed by beta-glucosidase: LC508_06955, LC508_09385, LC508_09390, LC508_12565, LC508_12580, bglX (LC508_14750), LC508_18010, LC508_19530, LC508_20860, LC508_22265, LC508_23110, bglX (LC508_26260), LC508_26465, LC508_27595; beta-glucosidase: LC508_17060, LC508_22735.
* Prunasin <=> Amygdalin. Prunasin + D-Glucose <=> Amygdalin + H2O (R02985, EC 3.2.1.21). Catalysed by beta-glucosidase: LC508_06955, LC508_09385, LC508_09390, LC508_12565, LC508_12580, bglX, LC508_18010, LC508_19530, LC508_20860, LC508_22265, LC508_23110, LC508_26465, LC508_27595; beta-glucosidase: LC508_17060, LC508_22735.
* Isoquercitrin <=> Rutin. Rutin + H2O <=> Isoquercitrin + beta-L-Rhamnose (R13063, EC 3.2.1.40). Catalysed by alpha-L-rhamnosidase: LC508_13050, LC508_22745.
* Quercetin <=> Isoquercitrin. Isoquercitrin + H2O <=> Quercetin + beta-D-Glucose (R13065, EC 3.2.1.21). Catalysed by beta-glucosidase: LC508_06955, LC508_09385, LC508_09390, LC508_12565, LC508_12580, bglX, LC508_18010, LC508_19530, LC508_20860, LC508_22265, LC508_23110, LC508_26465, LC508_27595; beta-glucosidase: LC508_17060, LC508_22735.
* Glycerone phosphate <=> Methylglyoxal. Glycerone phosphate <=> Methylglyoxal + Orthophosphate (R01016, EC 4.2.3.3). Catalysed by methylglyoxal synthase: LC508_03600, LC508_04980, LC508_08370.
* 2-Deoxy-5-keto-D-gluconic acid 6-phosphate <=> 2-Deoxy-5-keto-D-gluconic acid. 2-Deoxy-5-keto-D-gluconic acid + ATP <=> 2-Deoxy-5-keto-D-gluconic acid 6-phosphate + ADP (R05661, EC 2.7.1.92). Catalysed by 5-dehydro-2-deoxygluconokinase: iolC (LC508_23940).
* D-Fructose 6-phosphate <=> D-Fructose 1,6-bisphosphate. Diphosphate + D-Fructose 6-phosphate <=> Orthophosphate + D-Fructose 1,6-bisphosphate (R00764, EC 2.7.1.90). Catalysed by ATP-dependent phosphofructokinase / diphosphate-dependent phosphofructokinase: LC508_07735, LC508_15470, LC508_16355, LC508_27780.
* D-Ribulose 5-phosphate <=> D-Ribulose. ATP + D-Ribulose <=> ADP + D-Ribulose 5-phosphate (R01526, EC 2.7.1.16, 2.7.1.47). Catalysed by L-ribulokinase: LC508_10420; D-ribulokinase: LC508_06775; ribulokinase: LC508_11585.
* GTP <=> Guanosine 3'-diphosphate 5'-triphosphate. ATP + GTP <=> AMP + Guanosine 3'-diphosphate 5'-triphosphate (R00429, EC 2.7.6.5). Catalysed by GTP diphosphokinase / guanosine-3',5'-bis(diphosphate) 3'-diphosphatase: LC508_07370; GTP pyrophosphokinase: LC508_03635, LC508_08350, LC508_14315, LC508_20560.
* Guanosine 3'-diphosphate 5'-triphosphate <=> Guanosine 3',5'-bis(diphosphate). Guanosine 3'-diphosphate 5'-triphosphate + H2O <=> Guanosine 3',5'-bis(diphosphate) + Orthophosphate (R03409, EC 3.6.1.11, 3.6.1.40). Catalysed by exopolyphosphatase / guanosine-5'-triphosphate,3'-diphosphate pyrophosphatase: LC508_09470.
* Guanosine 3',5'-bis(diphosphate) <=> GDP. Guanosine 3',5'-bis(diphosphate) + H2O <=> GDP + Diphosphate (R00336, EC 3.1.7.2). Catalysed by GTP diphosphokinase / guanosine-3',5'-bis(diphosphate) 3'-diphosphatase: LC508_07370.
* GDP <=> GTP. GTP + Pyruvate <=> GDP + Phosphoenolpyruvate (R00430, EC 2.7.1.40). Catalysed by pyruvate kinase: pyk.
* Guanine <=> GMP. GMP + Diphosphate <=> Guanine + 5-Phospho-alpha-D-ribose 1-diphosphate (R01229, EC 2.4.2.22, 2.4.2.8). Catalysed by hypoxanthine phosphoribosyltransferase: hpt (LC508_11115); xanthine phosphoribosyltransferase: LC508_10835.
* Xanthine <=> Xanthosine 5'-phosphate. Xanthosine 5'-phosphate + Diphosphate <=> Xanthine + 5-Phospho-alpha-D-ribose 1-diphosphate (R02142, EC 2.4.2.22, 2.4.2.8). Catalysed by hypoxanthine phosphoribosyltransferase: hpt; xanthine phosphoribosyltransferase: LC508_10835.
* Xanthosine 5'-phosphate <=> Xanthosine. Xanthosine 5'-phosphate + H2O <=> Xanthosine + Orthophosphate (R02719, EC 3.1.3.5). Catalysed by 5'-nucleotidase / UDP-sugar diphosphatase: LC508_22980.
* Xanthosine <=> Xanthine. Xanthosine + Orthophosphate <=> Xanthine + alpha-D-Ribose 1-phosphate (R02297, EC 2.4.2.1). Catalysed by purine-nucleoside phosphorylase: LC508_24695.
* dGTP <=> dGMP. dGTP + H2O <=> dGMP + Diphosphate (R01855, EC 3.6.1.-). Catalysed by XTP/dITP diphosphohydrolase: LC508_23800.
* dGTP <=> Deoxyguanosine. dGTP + H2O <=> Deoxyguanosine + Triphosphate (R01856, EC 3.1.5.1). Catalysed by dGTPase: LC508_02020.
* Deoxyguanosine <=> dGMP. dGMP + H2O <=> Deoxyguanosine + Orthophosphate (R01968, EC 3.1.3.5). Catalysed by 5'-nucleotidase / UDP-sugar diphosphatase: LC508_22980.
* Deoxyguanosine <=> Guanine. Deoxyguanosine + Orthophosphate <=> Guanine + 2-Deoxy-D-ribose 1-phosphate (R01969, EC 2.4.2.1). Catalysed by purine-nucleoside phosphorylase: LC508_24695.
* GTP <=> dGTP. GTP + Formate <=> dGTP + CO2 + H2O (R11633, EC 1.1.98.6). Catalysed by ribonucleoside-triphosphate reductase (formate): LC508_11320, nrdD (LC508_24135).
* Dihydrofolate <=> Folate. Dihydrofolate + NAD+ <=> Folate + NADH + H+ (R02235, EC 1.5.1.3). Catalysed by dihydrofolate reductase: LC508_13320.
* Folate <=> Tetrahydrofolate. Tetrahydrofolate + 2 NAD+ <=> Folate + 2 NADH + 2 H+ (R00937, EC 1.5.1.3). Catalysed by dihydrofolate reductase: LC508_13320.
* Tetrahydrofolate <=> Folinic acid. Folinic acid + L-Glutamate <=> Tetrahydrofolate + N-Formyl-L-glutamate (R03189, EC 2.1.2.5). Catalysed by glutamate formiminotransferase / 5-formyltetrahydrofolate cyclo-ligase: ftcD.
* Folinic acid <=> 5,10-Methenyltetrahydrofolate. ATP + Folinic acid + H+ <=> ADP + Orthophosphate + 5,10-Methenyltetrahydrofolate (R02301, EC 6.3.3.2). Catalysed by glutamate formiminotransferase / 5-formyltetrahydrofolate cyclo-ligase: ftcD.
* Tetrahydrofolate <=> 10-Formyltetrahydrofolate. L-Methionyl-tRNA + 10-Formyltetrahydrofolate <=> Tetrahydrofolate + N-Formylmethionyl-tRNA (R03940, EC 2.1.2.9). Catalysed by methionyl-tRNA formyltransferase: fmt (LC508_26980).
* Tetrahydrofolate <=> 5,10-Methenyltetrahydrofolate. 5'-Phosphoribosylglycinamide + 5,10-Methenyltetrahydrofolate + H2O <=> 5'-Phosphoribosyl-N-formylglycinamide + Tetrahydrofolate (R04326, EC 2.1.2.2). Catalysed by phosphoribosylglycinamide formyltransferase 1: purN.
* Folate <=> Tetrahydrofolate. Tetrahydrofolate + 2 NADP+ <=> Folate + 2 NADPH + 2 H+ (R00940, EC 1.5.1.3). Catalysed by dihydrofolate reductase: LC508_13320.

This pathway is Metabolic pathways - Blautia parvula.
KEGG pathway blar01100
